EMBL GEMs Acetoanaerobium sticklandii DSM 519: Reactions with no subsystem
Organism: Acetoanaerobium sticklandii DSM 519
15 reactions and 11 genes.

- (S)-3-Hydroxydodecanoyl-CoA <=> H2O + Trans Dodec 2 enoyl CoA in the cytosol. 3 hydroxyacyl CoA dehydratase  3 hydroxydodecanoyl CoA, no gene assigned.
- Oxidized glutathione + 2 H2O <=> 2 Reduced glutathione + Hydrogen peroxide in the extracellular space. Glutathione peroxidase, encoded by WP_013362653.1.
- Acetoacetyl-CoA + H+ + NADH <=> NAD+ + S 3 Hydroxybutyryl CoA in the cytosol. 3 hydroxyacyl CoA dehydrogenase  acetoacetyl CoA, encoded by WP_013361346.1.
- S 3 Hydroxybutyryl CoA <=> Crotonoyl-CoA + H2O in the cytosol. 3 hydroxyacyl CoA dehydratase  3 hydroxybutanoyl CoA, no gene assigned.
- 5-Formamido-1-(5-phospho-D-ribosyl)imidazole-4-carboxamide => H2O + IMP in the cytosol. IMP cyclohydrolase (EC 3.5.4.10), encoded by WP_013360561.1.
- (S)-2-Acetolactate + H+ + NADPH => (R)-2,3-Dihydroxy-3-methylbutanoate + NADP+ in the cytosol. Acetohydroxy acid isomeroreductase (EC 1.1.1.86), encoded by WP_013361634.1.
- 3-Oxotetradecanoyl-CoA + CoA => Acetyl-CoA + Dodecanoyl-CoA (n-C12:0CoA) in the cytosol. 3-ketoacyl-CoA thiolase (EC 2.3.1.9), no gene assigned.
- CoA + Pyruvate + Ferredoxin (oxidized form 4:2) <=> Acetyl-CoA + CO2 + H+ + Ferredoxin (reduced form 4:2) in the cytosol. Pyruvate synthase, encoded by WP_013362125.1.
- H+ + NADH + 2 NADP+ + Ferredoxin (reduced form 4:2) => NAD+ + 2 NADPH + Ferredoxin (oxidized form 4:2) in the cytosol. Ferredoxin : nadp reductase, encoded by WP_013362502.1.
- 2 S-Adenosyl-L-methionine + Coproporphyrinogen III + 2 NADPH + 2 Ferredoxin (oxidized form 4:2) => 2 CO2 + 2 5'-Deoxyadenosine + 2 H+ + 2 L-Methionine + 2 NADP+ + Protoporphyrinogen IX + 2 Ferredoxin (reduced form 4:2) in the cytosol. Oxygen Independent coproporphyrinogen-III oxidase, encoded by WP_013362008.1.
- 0.000215957 10-Formyltetrahydrofolate + 0.497466 L-Alanine + 0.000215957 S-Adenosyl-L-methionine + 0.286451 L-Arginine + 0.233442 L-Asparagine + 0.233442 L-Aspartate + 52.4155 ATP + 0.00504062 Calcium + 0.00504062 Chloride + 0.000557809 CoA + 9.68419e-05 Co2+ + 0.129292 CTP + 0.000686609 Cu2+ + 0.0886878 L-Cysteine + 0.0253397 DATP + 0.0261638 DCTP + 0.0261638 DGTP + 0.0253397 DTTP + 0.000215957 FAD + 0.00650293 Fe2+ + 0.00756142 Fe3+ + 0.254849 L-Glutamine + 0.254849 L-Glutamate + 0.59329 Glycine + 0.208303 GTP + 47.0666 H2O + 0.0917461 L-Histidine + 0.281354 L-Isoleucine + 0.189029 Potassium + 0.436303 L-Leucine + 0.332324 L-Lysine + 0.148832 L-Methionine + 0.00840103 Magnesium + 0.000215957 5,10-Methylenetetrahydrofolate + 0.000669178 Mn2+ + 9.68419e-05 Menaquinol 8 + 0.00177318 NAD+ + 0.000432883 NADP+ + 0.179414 L-Phenylalanine + 0.214074 L-Proline + 0.000215957 Pyridoxal 5'-phosphate + 0.000215957 Riboflavin + 0.208977 L-Serine + 0.004201 Sulfate + 0.000215957 5,6,7,8-Tetrahydrofolate + 0.000215957 Thiamine diphosphate + 0.245675 L-Threonine + 0.0550478 L-Tryptophan + 0.133541 L-Tyrosine + 0.0968419 Undecaprenyl-diphospho-N-acetylmuramoyl-(N-acetylglucosamine)-L-ala-D-glu-meso-2,6-diaminopimeloyl-D-ala-D-ala + 0.139553 UTP + 0.409798 L-Valine + 0.000330231 Zinc => 52.2462 ADP + 52.2462 H+ + 52.242 Phosphate + 0.749462 Diphosphate in the cytosol. Biomass reaction, no gene assigned.
- H+ + NADH + O2 => Hydrogen peroxide + NAD+ in the cytosol. NADH oxidase (EC 1.6.3.3), encoded by WP_013362162.1 and WP_013362163.1.
- 3-Phospho-D-glyceroyl phosphate + ADP <=> 3-Phospho-D-glycerate + ATP in the cytosol. Phosphoglycerate kinase, encoded by WP_041487326.1.
- 2 Reduced glutathione + S-Sulfo-L-cysteine <=> L-Cysteine + Oxidized glutathione + H+ + Sulfite in the cytosol. SCYSSL, no gene assigned.
- L-Cysteine + H+ + NADPH => L-Alanine + Hydrogen sulfide + NADP+ in the cytosol. Cysteine lyase (nadph), encoded by WP_013362784.1.

Genes: WP_013362008.1, WP_013362784.1, WP_013362502.1, WP_013362653.1, WP_013361346.1, WP_013360561.1, WP_013361634.1, WP_013362162.1, WP_013362163.1, WP_041487326.1, WP_013362125.1